Terpenoid backbone biosynthesis in Klebsiella sp 4 1 44FAA
Subsystem of AGORA2 Klebsiella sp 4 1 44FAA, a genome-scale metabolic model of Klebsiella sp 4 1 44FAA, version 2.01. It holds 15 reactions and 9 genes.
Reactions are grouped by the subsystem they have in other AGORA2 strains.

- Glyceraldehyde 3-phosphate + H+ + Pyruvate -> CO2 + 1-deoxy-D-xylulose 5-phosphate in the cytoplasm. 1-deoxy-D-xylulose 5-phosphate synthase (EC 4.1.3.37), encoded by HMPREF1024_RS19880.
- 1-deoxy-D-xylulose 5-phosphate + H+ + NADPH <-> 2-C-methyl-D-erythritol 4-phosphate + NADP+ in the cytoplasm. 1-deoxy-D-xylulose reductoisomerase, reversible (EC 1.1.1.267), encoded by HMPREF1024_RS06825.
- 2-C-methyl-D-erythritol 4-phosphate + CTP + H+ -> 4-(cytidine 5-diphospho)-2-C-methyl-D-erythritol + Diphosphate in the cytoplasm. 2-C-methyl-D-erythritol 4-phosphate cytidylyltransferase (EC 2.7.7.60), encoded by HMPREF1024_RS14585.
- 4-(cytidine 5-diphospho)-2-C-methyl-D-erythritol + ATP -> 2-phospho-4-(cytidine 5-diphospho)-2-C-methyl-D-erythritol + ADP + H+ in the cytoplasm. 4-(cytidine 5-diphospho)-2-C-methyl-D-erythritol kinase (EC 2.7.1.148), encoded by HMPREF1024_RS23025.
- 2-phospho-4-(cytidine 5-diphospho)-2-C-methyl-D-erythritol -> 2-C-methyl-D-erythritol 2,4-cyclodiphosphate + CMP in the cytoplasm. 2-C-methyl-D-erythritol 2,4-cyclodiphosphate synthase (EC 4.6.1.12), encoded by HMPREF1024_RS14590.
- 2-C-methyl-D-erythritol 2,4-cyclodiphosphate + NADH -> 1-hydroxy-2-methyl-2-(E)-butenyl 4-diphosphate + H2O + NAD+ in the cytoplasm. 2C-methyl-D-erythritol 2,4 cyclodiphosphate dehydratase (EC 1.17.7.1), encoded by HMPREF1024_RS04930.
- 1-hydroxy-2-methyl-2-(E)-butenyl 4-diphosphate + H+ + NADH -> Dimethylallyl diphosphate + H2O + NAD+ in the cytoplasm. 1-hydroxy-2-methyl-2-(E)-butenyl 4-diphosphate reductase (dmpp) (EC 1.17.1.2), encoded by HMPREF1024_RS07615.
- 1-hydroxy-2-methyl-2-(E)-butenyl 4-diphosphate + H+ + NADPH <-> Dimethylallyl diphosphate + H2O + NADP+ in the cytoplasm. 4-hydroxy-3-methylbut-2-enyl diphosphate reductase (NADP), reversible (EC 1.17.1.2), encoded by HMPREF1024_RS07615.
- 1-hydroxy-2-methyl-2-(E)-butenyl 4-diphosphate + H+ + NADH -> H2O + Isopentenyl diphosphate + NAD+ in the cytoplasm. 1-hydroxy-2-methyl-2-(E)-butenyl 4-diphosphate reductase (ipdp) (EC 1.17.1.2), encoded by HMPREF1024_RS07615.
- 2-trans,6-trans,10-trans-geranylgeranyl diphosphate(3-) + Isopentenyl diphosphate -> all-trans-Pentaprenyl diphosphate + Diphosphate in the cytoplasm. geranylgeranyltranstransferase (EC 2.5.1.81), encoded by HMPREF1024_RS03790.
- Isopentenyl diphosphate + all-trans-Pentaprenyl diphosphate -> all-trans-Hexaprenyl diphosphate + Diphosphate in the cytoplasm. trans-pentaprenyltranstransferase (EC 2.5.1.90), encoded by HMPREF1024_RS03790.
- all-trans-Hexaprenyl diphosphate + Isopentenyl diphosphate -> all-trans-Heptaprenyl diphosphate + Diphosphate in the cytoplasm. trans-hexaprenyltranstransferase (EC 2.5.1.30), encoded by HMPREF1024_RS03790.
- all-trans-Heptaprenyl diphosphate + Isopentenyl diphosphate -> all-trans-Octaprenyl diphosphate + Diphosphate in the cytoplasm. all-trans-Heptaprenyltransferase (EC 2.5.1.90), encoded by HMPREF1024_RS03790.
- 1-hydroxy-2-methyl-2-(E)-butenyl 4-diphosphate + H+ + NADPH -> H2O + Isopentenyl diphosphate + NADP+ in the cytoplasm. isopentenyl-diphosphateNAD(P)+ oxidoreductase (EC 1.17.1.2), encoded by HMPREF1024_RS07615.
- 4-hydroxybenzoate + all-trans-Nonaprenyl diphosphate; solanesyl diphosphate <-> Nonaprenyl-4-hydroxybenzoate + Diphosphate in the cytoplasm. solanesyl-diphosphate:4-hydroxybenzoate nonaprenyltransferase, encoded by HMPREF1024_RS05430.